Pathway: Metabolic pathways - Paenibacillus sp. YPG26 (part 1 of 4)
KEGG pathway payg01100
Organism: Paenibacillus sp. YPG26 (Prokaryotes > Bacteria > Bacilli > Paenibacillus)
Derived from the reference map by orthology, which does not show that the pathway is active here.
Only part of this genome's gene assignments is listed here.
Class: Pathway map

Fatty acid biosynthesis, elongation (module M00083, complete in this genome):
1. Acetyl-[acyl-carrier protein] + Malonyl-[acyl-carrier protein] <=> Acetoacetyl-[acp]. Acetyl-[acyl-carrier protein] + Malonyl-[acyl-carrier protein] <=> Acetoacetyl-[acp] + CO2 + Acyl-carrier protein (R04355, EC 2.3.1.179). Catalysed by 3-oxoacyl-[acyl-carrier-protein] synthase II: fabF (LDO05_01705), fabF (LDO05_12385).
2. Acetoacetyl-[acp] <=> (3R)-3-Hydroxybutanoyl-[acyl-carrier protein]. Reaction R04533.
3. (3R)-3-Hydroxybutanoyl-[acyl-carrier protein] <=> But-2-enoyl-[acyl-carrier protein]. Reaction R04428.
4. But-2-enoyl-[acyl-carrier protein] <=> Butyryl-[acp]. Butyryl-[acp] + NAD+ <=> But-2-enoyl-[acyl-carrier protein] + NADH + H+ (R04429, EC 1.3.1.9). Catalysed by enoyl-[acyl-carrier protein] reductase I: fabI (LDO05_03200). Alternatively: Butyryl-[acp] + NADP+ <=> But-2-enoyl-[acyl-carrier protein] + NADPH + H+ (R04430, EC 1.3.1.10). Catalysed by enoyl-[acyl-carrier protein] reductase I: fabI.
5. Butyryl-[acp] + Malonyl-[acyl-carrier protein] <=> 3-Oxohexanoyl-[acp]. Butyryl-[acp] + Malonyl-[acyl-carrier protein] <=> 3-Oxohexanoyl-[acp] + CO2 + Acyl-carrier protein (R04952, EC 2.3.1.179). Catalysed by 3-oxoacyl-[acyl-carrier-protein] synthase II: fabF.
6. 3-Oxohexanoyl-[acp] <=> (3R)-3-Hydroxyhexanoyl-[acyl-carrier protein]. Reaction R04953.
7. (3R)-3-Hydroxyhexanoyl-[acyl-carrier protein] <=> trans-Hex-2-enoyl-[acp]. Reaction R04954.
8. trans-Hex-2-enoyl-[acp] <=> Hexanoyl-[acp]. Hexanoyl-[acp] + NAD+ <=> trans-Hex-2-enoyl-[acp] + NADH + H+ (R04955, EC 1.3.1.9). Catalysed by enoyl-[acyl-carrier protein] reductase I: fabI. Alternatively: Hexanoyl-[acp] + NADP+ <=> trans-Hex-2-enoyl-[acp] + NADPH + H+ (R04956, EC 1.3.1.10). Catalysed by enoyl-[acyl-carrier protein] reductase I: fabI.
9. Hexanoyl-[acp] + Malonyl-[acyl-carrier protein] <=> 3-Oxooctanoyl-[acp]. Hexanoyl-[acp] + Malonyl-[acyl-carrier protein] <=> 3-Oxooctanoyl-[acp] + CO2 + Acyl-carrier protein (R04957, EC 2.3.1.179). Catalysed by 3-oxoacyl-[acyl-carrier-protein] synthase II: fabF.
10. 3-Oxooctanoyl-[acp] <=> (3R)-3-Hydroxyoctanoyl-[acyl-carrier protein]. Reaction R04536.
11. (3R)-3-Hydroxyoctanoyl-[acyl-carrier protein] <=> trans-Oct-2-enoyl-[acp]. Reaction R04537.
12. trans-Oct-2-enoyl-[acp] <=> Octanoyl-[acp]. Octanoyl-[acp] + NAD+ <=> trans-Oct-2-enoyl-[acp] + NADH + H+ (R04958, EC 1.3.1.9). Catalysed by enoyl-[acyl-carrier protein] reductase I: fabI. Alternatively: Octanoyl-[acp] + NADP+ <=> trans-Oct-2-enoyl-[acp] + NADPH + H+ (R04959, EC 1.3.1.10). Catalysed by enoyl-[acyl-carrier protein] reductase I: fabI.
13. Octanoyl-[acp] + Malonyl-[acyl-carrier protein] <=> 3-Oxodecanoyl-[acp]. Octanoyl-[acp] + Malonyl-[acyl-carrier protein] <=> 3-Oxodecanoyl-[acp] + CO2 + Acyl-carrier protein (R04960, EC 2.3.1.179). Catalysed by 3-oxoacyl-[acyl-carrier-protein] synthase II: fabF.
14. 3-Oxodecanoyl-[acp] <=> (3R)-3-Hydroxydecanoyl-[acyl-carrier protein]. Reaction R04534.
15. (3R)-3-Hydroxydecanoyl-[acyl-carrier protein] <=> trans-Dec-2-enoyl-[acp]. Reaction R04535.
16. trans-Dec-2-enoyl-[acp] <=> Decanoyl-[acp]. Decanoyl-[acp] + NAD+ <=> trans-Dec-2-enoyl-[acp] + NADH + H+ (R04961, EC 1.3.1.9). Catalysed by enoyl-[acyl-carrier protein] reductase I: fabI. Alternatively: Decanoyl-[acp] + NADP+ <=> trans-Dec-2-enoyl-[acp] + NADPH + H+ (R04962, EC 1.3.1.10). Catalysed by enoyl-[acyl-carrier protein] reductase I: fabI.
17. Decanoyl-[acp] + Malonyl-[acyl-carrier protein] <=> 3-Oxododecanoyl-[acp]. Decanoyl-[acp] + Malonyl-[acyl-carrier protein] <=> 3-Oxododecanoyl-[acp] + CO2 + Acyl-carrier protein (R04963, EC 2.3.1.179). Catalysed by 3-oxoacyl-[acyl-carrier-protein] synthase II: fabF.
18. 3-Oxododecanoyl-[acp] <=> (3R)-3-Hydroxydodecanoyl-[acyl-carrier protein]. Reaction R04964.
19. (3R)-3-Hydroxydodecanoyl-[acyl-carrier protein] <=> trans-Dodec-2-enoyl-[acp]. Reaction R04965.
20. trans-Dodec-2-enoyl-[acp] <=> Dodecanoyl-[acyl-carrier protein]. Dodecanoyl-[acyl-carrier protein] + NAD+ <=> trans-Dodec-2-enoyl-[acp] + NADH + H+ (R04724, EC 1.3.1.9). Catalysed by enoyl-[acyl-carrier protein] reductase I: fabI. Alternatively: Dodecanoyl-[acyl-carrier protein] + NADP+ <=> trans-Dodec-2-enoyl-[acp] + NADPH + H+ (R04725, EC 1.3.1.10). Catalysed by enoyl-[acyl-carrier protein] reductase I: fabI.
21. Dodecanoyl-[acyl-carrier protein] + Malonyl-[acyl-carrier protein] <=> 3-Oxotetradecanoyl-[acp]. Dodecanoyl-[acyl-carrier protein] + Malonyl-[acyl-carrier protein] <=> 3-Oxotetradecanoyl-[acp] + CO2 + Acyl-carrier protein (R04726, EC 2.3.1.179). Catalysed by 3-oxoacyl-[acyl-carrier-protein] synthase II: fabF.
22. 3-Oxotetradecanoyl-[acp] <=> (3R)-3-Hydroxytetradecanoyl-[acyl-carrier protein]. Reaction R04566.
23. (3R)-3-Hydroxytetradecanoyl-[acyl-carrier protein] <=> trans-Tetradec-2-enoyl-[acp]. Reaction R04568.
24. trans-Tetradec-2-enoyl-[acp] <=> Tetradecanoyl-[acp]. Tetradecanoyl-[acp] + NAD+ <=> trans-Tetradec-2-enoyl-[acp] + NADH + H+ (R04966, EC 1.3.1.9). Catalysed by enoyl-[acyl-carrier protein] reductase I: fabI. Alternatively: Tetradecanoyl-[acp] + NADP+ <=> trans-Tetradec-2-enoyl-[acp] + NADPH + H+ (R04967, EC 1.3.1.10). Catalysed by enoyl-[acyl-carrier protein] reductase I: fabI.
25. Tetradecanoyl-[acp] + Malonyl-[acyl-carrier protein] <=> 3-Oxohexadecanoyl-[acp]. Tetradecanoyl-[acp] + Malonyl-[acyl-carrier protein] <=> 3-Oxohexadecanoyl-[acp] + CO2 + Acyl-carrier protein (R04968, EC 2.3.1.179). Catalysed by 3-oxoacyl-[acyl-carrier-protein] synthase II: fabF.
26. 3-Oxohexadecanoyl-[acp] <=> (3R)-3-Hydroxypalmitoyl-[acyl-carrier protein]. Reaction R04543.
27. (3R)-3-Hydroxypalmitoyl-[acyl-carrier protein] <=> trans-Hexadec-2-enoyl-[acp]. Reaction R04544.
28. trans-Hexadec-2-enoyl-[acp] <=> Hexadecanoyl-[acp]. Hexadecanoyl-[acp] + NAD+ <=> trans-Hexadec-2-enoyl-[acp] + NADH + H+ (R04969, EC 1.3.1.9). Catalysed by enoyl-[acyl-carrier protein] reductase I: fabI. Alternatively: Hexadecanoyl-[acp] + NADP+ <=> trans-Hexadec-2-enoyl-[acp] + NADPH + H+ (R04970, EC 1.3.1.10). Catalysed by enoyl-[acyl-carrier protein] reductase I: fabI.

De novo purine biosynthesis, PRPP + glutamine => IMP (module M00048, complete in this genome):
1. 5-Phospho-alpha-D-ribose 1-diphosphate + L-Glutamine <=> 5-Phosphoribosylamine. 5-Phosphoribosylamine + Diphosphate + L-Glutamate <=> L-Glutamine + 5-Phospho-alpha-D-ribose 1-diphosphate + H2O (R01072, EC 2.4.2.14). Catalysed by amidophosphoribosyltransferase: purF (LDO05_03360).
2. 5-Phosphoribosylamine <=> 5'-Phosphoribosylglycinamide. ATP + 5-Phosphoribosylamine + Glycine <=> ADP + Orthophosphate + 5'-Phosphoribosylglycinamide (R04144, EC 6.3.4.13). Catalysed by phosphoribosylamine---glycine ligase: purD (LDO05_03380).
3. 5'-Phosphoribosylglycinamide <=> 5'-Phosphoribosyl-N-formylglycinamide. 10-Formyltetrahydrofolate + 5'-Phosphoribosylglycinamide <=> Tetrahydrofolate + 5'-Phosphoribosyl-N-formylglycinamide (R04325, EC 2.1.2.2). Catalysed by phosphoribosylglycinamide formyltransferase 1: purN (LDO05_03370).
4. 5'-Phosphoribosyl-N-formylglycinamide <=> 2-(Formamido)-N1-(5'-phosphoribosyl)acetamidine. ATP + 5'-Phosphoribosyl-N-formylglycinamide + L-Glutamine + H2O <=> ADP + Orthophosphate + 2-(Formamido)-N1-(5'-phosphoribosyl)acetamidine + L-Glutamate (R04463, EC 6.3.5.3). Catalysed by phosphoribosylformylglycinamidine synthase subunit PurS: purS (LDO05_03345); phosphoribosylformylglycinamidine synthase subunit PurQ / glutaminase: purQ (LDO05_03350); phosphoribosylformylglycinamidine synthase subunit PurL: purL (LDO05_03355).
5. 2-(Formamido)-N1-(5'-phosphoribosyl)acetamidine <=> Aminoimidazole ribotide. ATP + 2-(Formamido)-N1-(5'-phosphoribosyl)acetamidine <=> ADP + Orthophosphate + Aminoimidazole ribotide (R04208, EC 6.3.3.1). Catalysed by phosphoribosylformylglycinamidine cyclo-ligase: purM (LDO05_03365).
6. Aminoimidazole ribotide <=> 5-Carboxyamino-1-(5-phospho-D-ribosyl)imidazole. ATP + Aminoimidazole ribotide + HCO3- <=> ADP + Orthophosphate + 5-Carboxyamino-1-(5-phospho-D-ribosyl)imidazole (R07404, EC 6.3.4.18). Catalysed by 5-(carboxyamino)imidazole ribonucleotide synthase: purK (LDO05_03330).
7. 5-Carboxyamino-1-(5-phospho-D-ribosyl)imidazole <=> 1-(5-Phospho-D-ribosyl)-5-amino-4-imidazolecarboxylate. Reaction R07405.
8. 1-(5-Phospho-D-ribosyl)-5-amino-4-imidazolecarboxylate <=> 1-(5'-Phosphoribosyl)-5-amino-4-(N-succinocarboxamide)-imidazole. ATP + 1-(5-Phospho-D-ribosyl)-5-amino-4-imidazolecarboxylate + L-Aspartate <=> ADP + Orthophosphate + 1-(5'-Phosphoribosyl)-5-amino-4-(N-succinocarboxamide)-imidazole (R04591, EC 6.3.2.6). Catalysed by phosphoribosylaminoimidazole-succinocarboxamide synthase: LDO05_03340.
9. 1-(5'-Phosphoribosyl)-5-amino-4-(N-succinocarboxamide)-imidazole <=> 1-(5'-Phosphoribosyl)-5-amino-4-imidazolecarboxamide. 1-(5'-Phosphoribosyl)-5-amino-4-(N-succinocarboxamide)-imidazole <=> Fumarate + 1-(5'-Phosphoribosyl)-5-amino-4-imidazolecarboxamide (R04559, EC 4.3.2.2). Catalysed by adenylosuccinate lyase: purB (LDO05_03335).
10. 1-(5'-Phosphoribosyl)-5-amino-4-imidazolecarboxamide <=> 1-(5'-Phosphoribosyl)-5-formamido-4-imidazolecarboxamide. 10-Formyltetrahydrofolate + 1-(5'-Phosphoribosyl)-5-amino-4-imidazolecarboxamide <=> Tetrahydrofolate + 1-(5'-Phosphoribosyl)-5-formamido-4-imidazolecarboxamide (R04560, EC 2.1.2.3). Catalysed by phosphoribosylaminoimidazolecarboxamide formyltransferase / IMP cyclohydrolase: purH (LDO05_03375).
11. 1-(5'-Phosphoribosyl)-5-formamido-4-imidazolecarboxamide <=> IMP. IMP + H2O <=> 1-(5'-Phosphoribosyl)-5-formamido-4-imidazolecarboxamide (R01127, EC 3.5.4.10). Catalysed by phosphoribosylaminoimidazolecarboxamide formyltransferase / IMP cyclohydrolase: purH.

Valine/isoleucine biosynthesis, pyruvate => valine / 2-oxobutanoate => isoleucine (module M00019, complete in this genome):
1. Pyruvate <=> (S)-2-Acetolactate. (S)-2-Acetolactate + CO2 <=> 2 Pyruvate (R00226, EC 2.2.1.6). Catalysed by acetolactate synthase I/III small subunit: ilvN (LDO05_05015).
2. (S)-2-Acetolactate <=> 3-Hydroxy-3-methyl-2-oxobutanoic acid (R05071, EC 1.1.1.86). Catalysed by ketol-acid reductoisomerase: ilvC (LDO05_05020).
3. 3-Hydroxy-3-methyl-2-oxobutanoic acid => (R)-2,3-Dihydroxy-3-methylbutanoate. (R)-2,3-Dihydroxy-3-methylbutanoate + NADP+ <=> 3-Hydroxy-3-methyl-2-oxobutanoic acid + NADPH + H+ (R04440, EC 1.1.1.86). Catalysed by ketol-acid reductoisomerase: ilvC.
* Alternative to steps 2-3: (S)-2-Acetolactate => (R)-2,3-Dihydroxy-3-methylbutanoate. (R)-2,3-Dihydroxy-3-methylbutanoate + NADP+ <=> (S)-2-Acetolactate + NADPH + H+ (R04439, EC 1.1.1.86). Catalysed by ketol-acid reductoisomerase: ilvC.
4. (R)-2,3-Dihydroxy-3-methylbutanoate <=> 3-Methyl-2-oxobutanoic acid. (R)-2,3-Dihydroxy-3-methylbutanoate <=> 3-Methyl-2-oxobutanoic acid + H2O (R04441, EC 4.2.1.9). Catalysed by dihydroxy-acid dehydratase: ilvD (LDO05_05965).
5. 3-Methyl-2-oxobutanoic acid <=> L-Valine. Reaction R01214.
6. New starting compound: 2-Oxobutanoate <=> (S)-2-Aceto-2-hydroxybutanoate. Pyruvate + 2-Oxobutanoate <=> (S)-2-Aceto-2-hydroxybutanoate + CO2 (R08648, EC 2.2.1.6). Catalysed by acetolactate synthase I/III small subunit: ilvN.
7. (S)-2-Aceto-2-hydroxybutanoate <=> (R)-3-Hydroxy-3-methyl-2-oxopentanoate (R05069, EC 1.1.1.86). Catalysed by ketol-acid reductoisomerase: ilvC.
8. (R)-3-Hydroxy-3-methyl-2-oxopentanoate => (R)-2,3-Dihydroxy-3-methylpentanoate. (R)-2,3-Dihydroxy-3-methylpentanoate + NADP+ <=> (R)-3-Hydroxy-3-methyl-2-oxopentanoate + NADPH + H+ (R05068, EC 1.1.1.86). Catalysed by ketol-acid reductoisomerase: ilvC.
9. (R)-2,3-Dihydroxy-3-methylpentanoate <=> (S)-3-Methyl-2-oxopentanoic acid. (R)-2,3-Dihydroxy-3-methylpentanoate <=> (S)-3-Methyl-2-oxopentanoic acid + H2O (R05070, EC 4.2.1.9). Catalysed by dihydroxy-acid dehydratase: ilvD.
10. (S)-3-Methyl-2-oxopentanoic acid <=> L-Isoleucine. Reaction R02199.

Histidine biosynthesis, PRPP => histidine (module M00026, complete in this genome):
1. 5-Phospho-alpha-D-ribose 1-diphosphate <=> 1-(5-Phospho-D-ribosyl)-ATP. 1-(5-Phospho-D-ribosyl)-ATP + Diphosphate <=> ATP + 5-Phospho-alpha-D-ribose 1-diphosphate (R01071, EC 2.4.2.17). Catalysed by ATP phosphoribosyltransferase: hisG (LDO05_01005).
2. 1-(5-Phospho-D-ribosyl)-ATP <=> Phosphoribosyl-AMP. 1-(5-Phospho-D-ribosyl)-ATP + H2O <=> Phosphoribosyl-AMP + Diphosphate (R04035, EC 3.6.1.31). Catalysed by phosphoribosyl-AMP cyclohydrolase / phosphoribosyl-ATP pyrophosphohydrolase: hisIE (LDO05_01035).
3. Phosphoribosyl-AMP <=> 5-(5-Phospho-D-ribosylaminoformimino)-1-(5-phosphoribosyl)-imidazole-4-carboxamide. Phosphoribosyl-AMP + H2O <=> 5-(5-Phospho-D-ribosylaminoformimino)-1-(5-phosphoribosyl)-imidazole-4-carboxamide (R04037, EC 3.5.4.19). Catalysed by phosphoribosyl-AMP cyclohydrolase / phosphoribosyl-ATP pyrophosphohydrolase: hisIE.
4. 5-(5-Phospho-D-ribosylaminoformimino)-1-(5-phosphoribosyl)-imidazole-4-carboxamide <=> N-(5'-Phospho-D-1'-ribulosylformimino)-5-amino-1-(5''-phospho-D-ribosyl)-4-imidazolecarboxamide. Reaction R04640.
5. N-(5'-Phospho-D-1'-ribulosylformimino)-5-amino-1-(5''-phospho-D-ribosyl)-4-imidazolecarboxamide <=> D-erythro-1-(Imidazol-4-yl)glycerol 3-phosphate. N-(5'-Phospho-D-1'-ribulosylformimino)-5-amino-1-(5''-phospho-D-ribosyl)-4-imidazolecarboxamide + L-Glutamine <=> D-erythro-1-(Imidazol-4-yl)glycerol 3-phosphate + 1-(5'-Phosphoribosyl)-5-amino-4-imidazolecarboxamide + L-Glutamate (R04558, EC 4.3.2.10). Catalysed by imidazole glycerol-phosphate synthase subunit HisF: hisF (LDO05_01030); imidazole glycerol-phosphate synthase subunit HisH: hisH (LDO05_01020).
6. D-erythro-1-(Imidazol-4-yl)glycerol 3-phosphate <=> 3-(Imidazol-4-yl)-2-oxopropyl phosphate. Reaction R03457.
7. 3-(Imidazol-4-yl)-2-oxopropyl phosphate <=> L-Histidinol phosphate. L-Histidinol phosphate + 2-Oxoglutarate <=> 3-(Imidazol-4-yl)-2-oxopropyl phosphate + L-Glutamate (R03243, EC 2.6.1.9). Catalysed by histidinol-phosphate aminotransferase: hisC (LDO05_08525).
8. L-Histidinol phosphate <=> L-Histidinol. L-Histidinol phosphate + H2O <=> L-Histidinol + Orthophosphate (R03013, EC 3.1.3.15). Catalysed by histidinol-phosphatase (PHP family): LDO05_09605, LDO05_14565.
9. L-Histidinol <=> L-Histidinal. L-Histidinol + NAD+ <=> L-Histidinal + NADH + H+ (R03012, EC 1.1.1.23). Catalysed by histidinol dehydrogenase: hisD (LDO05_01010).
10. L-Histidinal <=> L-Histidine. L-Histidinal + H2O + NAD+ <=> L-Histidine + NADH + H+ (R01163, EC 1.1.1.23). Catalysed by histidinol dehydrogenase: hisD.

Glycolysis (Embden-Meyerhof pathway), glucose => pyruvate (module M00001, complete in this genome):
1. alpha-D-Glucose <=> alpha-D-Glucose 6-phosphate. ATP + alpha-D-Glucose <=> ADP + alpha-D-Glucose 6-phosphate (R01786, EC 2.7.1.2). Catalysed by glucokinase: LDO05_01145.
2. alpha-D-Glucose 6-phosphate <=> D-Fructose 6-phosphate. Reaction R13199.
3. D-Fructose 6-phosphate <=> D-Fructose 1,6-bisphosphate. ATP + D-Fructose 6-phosphate <=> ADP + D-Fructose 1,6-bisphosphate (R00756, EC 2.7.1.11). Catalysed by 6-phosphofructokinase 1: pfkA (LDO05_13010).
4. D-Fructose 1,6-bisphosphate <=> Glycerone phosphate + D-Glyceraldehyde 3-phosphate (R01068, EC 4.1.2.13). Catalysed by fructose-bisphosphate aldolase, class II: fba (LDO05_00845).
5. Glycerone phosphate <=> D-Glyceraldehyde 3-phosphate. D-Glyceraldehyde 3-phosphate <=> Glycerone phosphate (R01015, EC 5.3.1.1). Catalysed by triosephosphate isomerase (TIM): tpiA (LDO05_01230).
6. D-Glyceraldehyde 3-phosphate <=> 3-Phospho-D-glyceroyl phosphate. D-Glyceraldehyde 3-phosphate + Orthophosphate + NAD+ <=> 3-Phospho-D-glyceroyl phosphate + NADH + H+ (R01061, EC 1.2.1.12). Catalysed by glyceraldehyde 3-phosphate dehydrogenase (phosphorylating): gap (LDO05_01220).
7. 3-Phospho-D-glyceroyl phosphate <=> 3-Phospho-D-glycerate. Reaction R01512.
8. 3-Phospho-D-glycerate <=> 2-Phospho-D-glycerate. 2-Phospho-D-glycerate <=> 3-Phospho-D-glycerate (R01518, EC 5.4.2.12). Catalysed by 2,3-bisphosphoglycerate-independent phosphoglycerate mutase: gpmI (LDO05_01235).
9. 2-Phospho-D-glycerate <=> Phosphoenolpyruvate. 2-Phospho-D-glycerate <=> Phosphoenolpyruvate + H2O (R00658, EC 4.2.1.11). Catalysed by enolase 1/2/3: eno (LDO05_01240).
10. Phosphoenolpyruvate <=> Pyruvate. ATP + Pyruvate <=> ADP + Phosphoenolpyruvate (R00200, EC 2.7.1.40). Catalysed by pyruvate kinase: pyk (LDO05_13770).

Cobalamin biosynthesis, cobyrinate a,c-diamide => cobalamin (module M00122, complete in this genome):
1. Cob(II)yrinate a,c diamide <=> Adenosyl cobyrinate a,c diamide. Reaction R12184.
2. Adenosyl cobyrinate a,c diamide <=> Adenosyl cobyrinate hexaamide. Reaction R05225.
3. Adenosyl cobyrinate hexaamide <=> Adenosyl cobinamide. ATP + Adenosyl cobyrinate hexaamide + (R)-1-Aminopropan-2-ol <=> ADP + Orthophosphate + Adenosyl cobinamide (R07302, EC 6.3.1.10). Catalysed by adenosylcobinamide-phosphate synthase: cbiB (LDO05_04815).
4. Adenosyl cobinamide <=> Adenosyl cobinamide phosphate. Adenosyl cobinamide + ATP <=> Adenosyl cobinamide phosphate + ADP (R05221, EC 2.7.1.156). Catalysed by adenosylcobinamide kinase / adenosylcobinamide-phosphate guanylyltransferase: cobU (LDO05_04845). Alternatively: Adenosyl cobinamide + GTP <=> Adenosyl cobinamide phosphate + GDP (R06558, EC 2.7.1.156). Catalysed by adenosylcobinamide kinase / adenosylcobinamide-phosphate guanylyltransferase: cobU.
* Alternative to steps 3-4: Adenosyl cobyrinate hexaamide <=> Adenosyl cobinamide phosphate. Adenosyl cobyrinate hexaamide + D-1-Aminopropan-2-ol O-phosphate + ATP <=> Adenosyl cobinamide phosphate + ADP + Orthophosphate (R06529, EC 6.3.1.10). Catalysed by adenosylcobinamide-phosphate synthase: cbiB.
5. Adenosyl cobinamide phosphate <=> Adenosine-GDP-cobinamide. Adenosyl cobinamide phosphate + GTP <=> Adenosine-GDP-cobinamide + Diphosphate (R05222, EC 2.7.7.62). Catalysed by adenosylcobinamide kinase / adenosylcobinamide-phosphate guanylyltransferase: cobU.
6. New starting compound: Dimethylbenzimidazole <=> N1-(5-Phospho-alpha-D-ribosyl)-5,6-dimethylbenzimidazole. Nicotinate D-ribonucleotide + Dimethylbenzimidazole <=> Nicotinate + N1-(5-Phospho-alpha-D-ribosyl)-5,6-dimethylbenzimidazole + H+ (R04148, EC 2.4.2.21). Catalysed by nicotinate-nucleotide--dimethylbenzimidazole phosphoribosyltransferase: cobT (LDO05_04840).
7. N1-(5-Phospho-alpha-D-ribosyl)-5,6-dimethylbenzimidazole <=> alpha-Ribazole. N1-(5-Phospho-alpha-D-ribosyl)-5,6-dimethylbenzimidazole + H2O <=> alpha-Ribazole + Orthophosphate (R04594, EC 3.1.3.73). Catalysed by alpha-ribazole phosphatase: LDO05_04820.
8. Adenosine-GDP-cobinamide + alpha-Ribazole <=> Cobamide coenzyme. Cobamide coenzyme + GMP <=> Adenosine-GDP-cobinamide + alpha-Ribazole (R05223, EC 2.7.8.26). Catalysed by adenosylcobinamide-GDP ribazoletransferase: cobS (LDO05_04850).

PreQ1 biosynthesis, GTP => 7-Aminomethyl-7-deazaguanine (module M00988, complete in this genome):
1. GTP <=> Formamidopyrimidine nucleoside triphosphate. GTP + H2O <=> Formamidopyrimidine nucleoside triphosphate (R00428, EC 3.5.4.16). Catalysed by GTP cyclohydrolase IA: folE (LDO05_03125).
2. Formamidopyrimidine nucleoside triphosphate <=> 2,5-Diaminopyrimidine nucleoside triphosphate. Formamidopyrimidine nucleoside triphosphate + H2O <=> 2,5-Diaminopyrimidine nucleoside triphosphate + Formate (R05046, EC 3.5.4.16). Catalysed by GTP cyclohydrolase IA: folE.
3. 2,5-Diaminopyrimidine nucleoside triphosphate <=> 2,5-Diamino-6-(5'-triphosphoryl-3',4'-trihydroxy-2'-oxopentyl)-amino-4-oxopyrimidine (R05048, EC 3.5.4.16). Catalysed by GTP cyclohydrolase IA: folE.
4. 2,5-Diamino-6-(5'-triphosphoryl-3',4'-trihydroxy-2'-oxopentyl)-amino-4-oxopyrimidine <=> 7,8-Dihydroneopterin 3'-triphosphate. 7,8-Dihydroneopterin 3'-triphosphate + H2O <=> 2,5-Diamino-6-(5'-triphosphoryl-3',4'-trihydroxy-2'-oxopentyl)-amino-4-oxopyrimidine (R04639, EC 3.5.4.16). Catalysed by GTP cyclohydrolase IA: folE.
5. 7,8-Dihydroneopterin 3'-triphosphate <=> 6-Carboxy-5,6,7,8-tetrahydropterin. 7,8-Dihydroneopterin 3'-triphosphate + H2O <=> 6-Carboxy-5,6,7,8-tetrahydropterin + Acetaldehyde + Triphosphate (R09959, EC 4.1.2.50). Catalysed by 6-pyruvoyltetrahydropterin/6-carboxytetrahydropterin synthase: queD (LDO05_04895).
6. 6-Carboxy-5,6,7,8-tetrahydropterin <=> 7-Carboxy-7-carbaguanine. 6-Carboxy-5,6,7,8-tetrahydropterin <=> 7-Carboxy-7-carbaguanine + Ammonia (R10002, EC 4.3.99.3). Catalysed by 7-carboxy-7-deazaguanine synthase: queE (LDO05_04890).
7. 7-Carboxy-7-carbaguanine <=> 7-Cyano-7-carbaguanine. Reaction R09978.
8. 7-Cyano-7-carbaguanine <=> 7-Aminomethyl-7-carbaguanine. 7-Aminomethyl-7-carbaguanine + 2 NADP+ <=> 7-Cyano-7-carbaguanine + 2 NADPH + 2 H+ (R07605, EC 1.7.1.13). Catalysed by 7-cyano-7-deazaguanine reductase: queF (LDO05_04885).

Citrate cycle, first carbon oxidation, oxaloacetate => 2-oxoglutarate (module M00010, complete in this genome):
1. Oxaloacetate + Acetyl-CoA <=> Citrate. Reaction R00351.
2. Citrate <=> Isocitrate. Citrate <=> cis-Aconitate + H2O (R01325, EC 4.2.1.3). Catalysed by aconitate hydratase A / 2-methylisocitrate dehydratase: acnA (LDO05_03175). Then: Isocitrate <=> cis-Aconitate + H2O (R01900, EC 4.2.1.3). Catalysed by aconitate hydratase A / 2-methylisocitrate dehydratase: acnA. Alternatively: Citrate <=> Isocitrate (R01324, EC 4.2.1.3). Catalysed by aconitate hydratase A / 2-methylisocitrate dehydratase: acnA.
3. Isocitrate <=> 2-Oxoglutarate. Isocitrate + NADP+ <=> Oxalosuccinate + NADPH + H+ (R01899, EC 1.1.1.42). Catalysed by isocitrate dehydrogenase: icd (LDO05_13745). Then: Oxalosuccinate <=> 2-Oxoglutarate + CO2 (R00268, EC 1.1.1.42). Catalysed by isocitrate dehydrogenase: icd. Alternatively: Isocitrate + NADP+ <=> 2-Oxoglutarate + CO2 + NADPH + H+ (R00267, EC 1.1.1.42). Catalysed by isocitrate dehydrogenase: icd.

Citrate cycle, second carbon oxidation, 2-oxoglutarate => oxaloacetate (module M00011, complete in this genome):
1. 2-Oxoglutarate + Enzyme N6-(lipoyl)lysine => [Dihydrolipoyllysine-residue succinyltransferase] S-succinyldihydrolipoyllysine. Reaction R00621 then R03316 or R01700.
2. [Dihydrolipoyllysine-residue succinyltransferase] S-succinyldihydrolipoyllysine => Succinyl-CoA + Enzyme N6-(dihydrolipoyl)lysine. Reaction R02570.
3. Enzyme N6-(dihydrolipoyl)lysine <=> Enzyme N6-(lipoyl)lysine. Enzyme N6-(dihydrolipoyl)lysine + NAD+ <=> Enzyme N6-(lipoyl)lysine + NADH + H+ (R07618, EC 1.8.1.4). Catalysed by dihydrolipoyl dehydrogenase: lpdA (LDO05_08090), lpdA (LDO05_09310).
* Alternative to steps 1-2: 2-Oxoglutarate <=> Succinyl-CoA. 2 Reduced ferredoxin + Succinyl-CoA + CO2 + 2 H+ <=> 2 Oxidized ferredoxin + 2-Oxoglutarate + CoA (R01197, EC 1.2.7.11, 1.2.7.3). Catalysed by 2-oxoglutarate/2-oxoacid ferredoxin oxidoreductase subunit alpha: LDO05_11795.
4. Succinyl-CoA <=> Succinate. ATP + Succinate + CoA <=> ADP + Orthophosphate + Succinyl-CoA (R00405, EC 6.2.1.5). Catalysed by succinyl-CoA synthetase alpha subunit: sucD (LDO05_12260); succinyl-CoA synthetase beta subunit: sucC (LDO05_12265).
5. Succinate <=> Fumarate. Quinone + Succinate <=> Hydroquinone + Fumarate (R02164, EC 1.3.5.1). Catalysed by succinate dehydrogenase flavoprotein subunit: sdhA (LDO05_14585); succinate dehydrogenase iron-sulfur subunit: sdhB (LDO05_14580).
6. Fumarate <=> (S)-Malate. (S)-Malate <=> Fumarate + H2O (R01082, EC 4.2.1.2). Catalysed by fumarate hydratase, class II: fumC (LDO05_12620).
7. (S)-Malate <=> Oxaloacetate. (S)-Malate + NAD+ <=> Oxaloacetate + NADH + H+ (R00342, EC 1.1.1.37). Catalysed by malate dehydrogenase: mdh (LDO05_13740).

C5 isoprenoid biosynthesis, non-mevalonate pathway (module M00096, complete in this genome):
1. D-Glyceraldehyde 3-phosphate + Pyruvate <=> 1-Deoxy-D-xylulose 5-phosphate. Pyruvate + D-Glyceraldehyde 3-phosphate <=> 1-Deoxy-D-xylulose 5-phosphate + CO2 (R05636, EC 2.2.1.7). Catalysed by 1-deoxy-D-xylulose-5-phosphate synthase: dxs (LDO05_08025).
2. 1-Deoxy-D-xylulose 5-phosphate <=> 2-C-Methyl-D-erythritol 4-phosphate. Reaction R05688.
3. 2-C-Methyl-D-erythritol 4-phosphate <=> 4-(Cytidine 5'-diphospho)-2-C-methyl-D-erythritol. Reaction R05633.
4. 4-(Cytidine 5'-diphospho)-2-C-methyl-D-erythritol <=> 2-Phospho-4-(cytidine 5'-diphospho)-2-C-methyl-D-erythritol. 4-(Cytidine 5'-diphospho)-2-C-methyl-D-erythritol + ATP <=> 2-Phospho-4-(cytidine 5'-diphospho)-2-C-methyl-D-erythritol + ADP (R05634, EC 2.7.1.148). Catalysed by 4-diphosphocytidyl-2-C-methyl-D-erythritol kinase: ispE (LDO05_00170).
5. 2-Phospho-4-(cytidine 5'-diphospho)-2-C-methyl-D-erythritol <=> 2-C-Methyl-D-erythritol 2,4-cyclodiphosphate. 2-Phospho-4-(cytidine 5'-diphospho)-2-C-methyl-D-erythritol <=> 2-C-Methyl-D-erythritol 2,4-cyclodiphosphate + CMP (R05637, EC 4.6.1.12). Catalysed by 2-C-methyl-D-erythritol 2,4-cyclodiphosphate synthase: ispF (LDO05_16220).
6. 2-C-Methyl-D-erythritol 2,4-cyclodiphosphate <=> 1-Hydroxy-2-methyl-2-butenyl 4-diphosphate. 2-C-Methyl-D-erythritol 2,4-cyclodiphosphate + 2 Reduced ferredoxin <=> 1-Hydroxy-2-methyl-2-butenyl 4-diphosphate + H2O + 2 Oxidized ferredoxin (R08689, EC 1.17.7.1). Catalysed by (E)-4-hydroxy-3-methylbut-2-enyl-diphosphate synthase: ispG (LDO05_05395). Alternatively: 1-Hydroxy-2-methyl-2-butenyl 4-diphosphate + H2O + Oxidized flavodoxin <=> 2-C-Methyl-D-erythritol 2,4-cyclodiphosphate + Reduced flavodoxin (R10859, EC 1.17.7.3). Catalysed by (E)-4-hydroxy-3-methylbut-2-enyl-diphosphate synthase: ispG.
7. 1-Hydroxy-2-methyl-2-butenyl 4-diphosphate <=> Isopentenyl diphosphate. Reaction R05884.
8. Isopentenyl diphosphate <=> Dimethylallyl diphosphate (R01123, EC 5.3.3.2). Catalysed by isopentenyl-diphosphate Delta-isomerase: fni (LDO05_16885).

Lysine biosynthesis, DAP aminotransferase pathway, aspartate => lysine (module M00527, complete in this genome):
1. L-Aspartate <=> 4-Phospho-L-aspartate. Reaction R00480.
2. 4-Phospho-L-aspartate <=> L-Aspartate 4-semialdehyde. Reaction R02291.
3. L-Aspartate 4-semialdehyde <=> (2S,4S)-4-Hydroxy-2,3,4,5-tetrahydrodipicolinate. Reaction R10147.
4. (2S,4S)-4-Hydroxy-2,3,4,5-tetrahydrodipicolinate <=> 2,3,4,5-Tetrahydrodipicolinate. 2,3,4,5-Tetrahydrodipicolinate + NAD+ + H2O <=> (2S,4S)-4-Hydroxy-2,3,4,5-tetrahydrodipicolinate + NADH + H+ (R04198, EC 1.17.1.8). Catalysed by 4-hydroxy-tetrahydrodipicolinate reductase: dapB (LDO05_08610). Alternatively: 2,3,4,5-Tetrahydrodipicolinate + NADP+ + H2O <=> (2S,4S)-4-Hydroxy-2,3,4,5-tetrahydrodipicolinate + NADPH + H+ (R04199, EC 1.17.1.8). Catalysed by 4-hydroxy-tetrahydrodipicolinate reductase: dapB.
5. 2,3,4,5-Tetrahydrodipicolinate <=> LL-2,6-Diaminoheptanedioate. LL-2,6-Diaminoheptanedioate + 2-Oxoglutarate <=> 2,3,4,5-Tetrahydrodipicolinate + L-Glutamate + H2O (R07613, EC 2.6.1.83). Catalysed by LL-diaminopimelate aminotransferase: LDO05_07065.
6. LL-2,6-Diaminoheptanedioate <=> meso-2,6-Diaminoheptanedioate (R02735, EC 5.1.1.7). Catalysed by diaminopimelate epimerase: dapF (LDO05_07530).
7. meso-2,6-Diaminoheptanedioate <=> L-Lysine. meso-2,6-Diaminoheptanedioate <=> L-Lysine + CO2 (R00451, EC 4.1.1.20). Catalysed by diaminopimelate decarboxylase: lysA (LDO05_08205).
